One subsystem of Yersinia pestis CO92 SEED model (ModelSEED/ProjectNotebooks), a genome-scale metabolic model of Yersinia pestis CO92: 8 reactions and 6 genes.

1. L-Tyrosine carboxy-lyase, EC 4.1.1.25
   H+ + L-Tyrosine -> CO2 + Tyramine  (cytosol)
   Genes: peg.1317

2. L-Phenylalanine carboxy-lyase, EC 4.1.1.28
   L-Phenylalanine + H+ -> CO2 + Phenethylamine  (cytosol)
   Genes: peg.1317

3. L-Tryptophan decarboxy-lyase, EC 4.1.1.28
   L-Tryptophan + H+ -> CO2 + Tryptamine  (cytosol)
   Genes: peg.1317

4. 3,4-Dihydroxyphenylacetate:oxygen 2,3-oxidoreductase (decyclizing), EC 1.13.11.15
   O2 + Homoprotocatechuate -> H+ + 5-Carboxymethyl-2-hydroxymuconic semialdehyde  (cytosol)
   Genes: peg.1847

5. 5-carboxymethyl-2-hydroxymuconic-semialdehyde:NAD+ oxidoreductase, EC 1.2.1.45
   H2O + NAD + 5-Carboxymethyl-2-hydroxymuconic semialdehyde <-> NADH + 2 H+ + 5-Carboxymethyl-2-hydroxymuconate  (cytosol)
   Genes: peg.1846

6. 5-Carboxymethyl-2-hydroxymuconate, EC 5.3.3.10
   5-Carboxymethyl-2-hydroxymuconate <-> 5-Carboxy-2-oxohept-3-enedioate  (cytosol)
   Genes: peg.1848

7. rxn02883, EC 4.2.1.-
   2,4-Dihydroxyhept-2-enedioate -> H2O + 2-Oxohept-3-enedioate  (cytosol)
   Genes: peg.1849

8. rxn01203, EC 4.1.2.-
   2,4-Dihydroxyhept-2-enedioate -> Pyruvate + 4-Oxobutanoate  (cytosol)
   Genes: peg.1850

Subsystem: Aromatic amino acid degradation